Lactobacillus rhamnosus strain 906_LRHA (Tjmoutinho/Lactobacillus): Exchange and demand reactions
Organism: Lacticaseibacillus rhamnosus
106 reactions.

Boundary reactions, extracellular, both ways: H+; L-methionine R-oxide; Pb; Glycine; L-alanylglycine; ala-L-Thr-L; ala-L-glu-L; Salicin; Cd2+; GLUM; D-Fructose; Glycerol-3-phosphate; H2O; Cu2+; D-Mannitol; Cys-Gly; GLCN; NH3; hexanesulfonate; Fe2+; Maltose; Glycerol; Gly-Met; Phosphate; L-Methionine; Choline sulfate; Zn2+; Choline; ala-L-asp-L; Sucrose; Melibiose; ethanesulfonate; Dulcose; Taurine; Gly-Phe; D-Serine; L-Serine; Xylose; D-Methionine; N-Acetyl-D-glucosamine; Butyro-betaine; Gly-Cys; Ursin; LACT; XAN; Gly-Gln; Riboflavin; Amylotriose; Sorbitol; D-Alanine; Mg; D-Mannose; Thyminose; Isethionate; butanesulfonate; L-Lysine; BET; Gly-Tyr; fe3; Na+; Mn2+; Co2+; ARSENOBETAINE; L-Methionine S-oxide; Hg2+; Ala-Leu; L-Cysteate; gly-asp-L; D-Glucose; MOPS; TRHL; D-Ribose; crotonobetaine; Sulfoacetate; gly-pro-L; Maltohexaose; Gly-Leu; O2; gly-glu-L; methanesulfonate; Ala-Gln; Uracil; L-Glutamine; met-L-ala-L; gly-asn-L; K+; Ala-His; Thiamin; CELB; L-Inositol; CO2; L-Valine; ocdca; Menaquinone 7; Sulfate; L-Isoleucine; Nicotinamide ribonucleotide; Heme; L-Arginine; Folate; PAN; Spermidine; Cl-; Ca2+; L-Tryptophan.

Boundary reactions, cytosol, both ways: Biomass.